Carotenoid biosynthesis in Chlamydomonas reinhardtii
Subsystem of Model Exported from COBRA Toolbox (arendma/COMMIT), a genome-scale metabolic model of Chlamydomonas reinhardtii. It holds 28 reactions and 21 genes.

- gamma-Carotene <=> beta-Carotene in the thylakoid Lumen. lycopene cyclase (beta-carotene producing) (EC 5.5.1.19), encoded by Cre08.g358538.t1.1.
- beta-Carotene + H+ + NADPH + O2 <=> beta-Cryptoxanthin + H2O + NADP+ in the thylakoid Lumen. beta-carotene hydroxylase, encoded by Cre17.g731700.t1.1 or Cre02.g112850.t1.1 or Cre04.g215050.t1.2.
- beta-Cryptoxanthin + H+ + NADPH + O2 <=> H2O + NADP+ + Zeaxanthin in the thylakoid Lumen. beta-Cryptoxanthin hydroxylase, encoded by Cre17.g731700.t1.1 or Cre02.g112850.t1.1 or Cre04.g215050.t1.2.
- Antheraxanthin + Ascorbate <=> Dehydroascorbate + H2O + Zeaxanthin in the thylakoid Lumen. antheraxanthin:ascorbate oxidoreductase (EC 1.23.5.1), encoded by Cre09.g388060.t1.1.
- Ascorbate + Violaxanthin <=> Antheraxanthin + Dehydroascorbate + H2O in the thylakoid Lumen. violaxanthin:ascorbate oxidoreductase (EC 1.23.5.1), encoded by Cre09.g388060.t1.1.
- Antheraxanthin + H+ + NADPH + O2 => H2O + NADP+ + Violaxanthin in the thylakoid Lumen. antheraxanthin,NADH:oxygen oxidoreductase (EC 1.14.13.90), encoded by Cre02.g082550.t1.2.
- Violaxanthin <=> Neoxanthin in the thylakoid Lumen. neoxanthin synthase (EC 5.3.99.9), no gene assigned.
- H+ + NADPH + O2 + Zeaxanthin => Antheraxanthin + H2O + NADP+ in the thylakoid Lumen. zeaxanthin,NADH:oxygen oxidoreductase (EC 1.14.13.90), encoded by Cre02.g082550.t1.2.
- beta-Carotene + Reduced ferredoxin + O2 <=> Echinenone + Oxidized ferredoxin + 2 H+ + H2O in the thylakoid Lumen. beta-carotene ketolase, encoded by Cre14.g626700.t1.2 and Cre04.g215000.t1.2.
- alpha-Carotene + H+ + NADPH + O2 => H2O + NADP+ + Zeinoxanthin in the thylakoid Lumen. alpha-carotene hydroxylase (zeinoxanthin forming) (EC 1.14.99), encoded by Cre17.g731700.t1.1 or Cre02.g112850.t1.1 or Cre04.g215050.t1.2.
- H+ + NADPH + O2 + Zeinoxanthin => H2O + Lutein + NADP+ in the thylakoid Lumen. zeinoxanthin hydroxylase (EC 1.14.99.45), encoded by Cre01.g027550.t1.1 or Cre16.g678437.t1.1 or Cre02.g142266.t1.1 or Cre08.g373100.t1.1.
- H+ + Lutein + NADPH + O2 <=> H2O + Loroxanthin + NADP+ in the thylakoid Lumen. lutein hydroxylase, no gene assigned.
- alpha-Carotene + H+ + NADPH + O2 => alpha-Cryptoxanthin + H2O + NADP+ in the thylakoid Lumen. alpha-carotene hydroxylase (alpha-cryptoxanthin forming) (EC 1.14.99), encoded by Cre01.g027550.t1.1 or Cre16.g678437.t1.1 or Cre02.g142266.t1.1 or Cre08.g373100.t1.1.
- alpha-Cryptoxanthin + H+ + NADPH + O2 => H2O + Lutein + NADP+ in the thylakoid Lumen. cryptoxanthin hydroxylase (EC 1.14.99.45), no gene assigned.
- 2 Geranylgeranyl diphosphate => 2 H+ + Phytoene + 2 Diphosphate in the chloroplast. phytoene synthase, encoded by Cre02.g095092.t1.1.
- Phytoene + oxidized plastoquinone <=> Phytofluene + reduced plastoquinone in the chloroplast. phytoene desaturase (1), encoded by Cre12.g509650.t1.2.
- Phytofluene + oxidized plastoquinone <=> reduced plastoquinone + zeta-Carotene in the chloroplast. phytoene desaturase (2), encoded by Cre12.g509650.t1.2.
- Neurosporene + O2 + reduced plastoquinone <=> 2 H2O + Lycopene + oxidized plastoquinone in the chloroplast. Neurosporene oxidoreductase, encoded by Cre07.g314150.t1.2.
- Lycopene <=> delta-Carotene in the chloroplast. lycopene cyclase (delta-carotene producing) (EC 5.5.1.18), encoded by Cre06.g267600.t1.2 or Cre06.g267600.t2.1.
- delta-Carotene <=> alpha-Carotene in the chloroplast. lycopene cyclase (alpha-carotene producing) (EC 5.5.1.19), encoded by Cre08.g358538.t1.1.
- delta-Carotene <=> epsilon-Carotene in the chloroplast. lycopene cyclase (epsilon-carotene producing) (EC 5.5.1.18), encoded by Cre06.g267600.t1.2 or Cre06.g267600.t2.1.
- Lycopene <=> gamma-Carotene in the chloroplast. lycopene cyclase (gamma-carotene producing) (EC 5.5.1.19), encoded by Cre08.g358538.t1.1.
- 7,9,7',9'-tetracis-Lycopene <=> Lycopene in the chloroplast. 7,9,7',9'-tetracis-lycopene cis-trans-isomerase, encoded by Cre16.g651923.t1.2 or Cre09.g407200.t1.2 or Cre16.g651900.t1.1.
- O2 + reduced plastoquinone + zeta-Carotene <=> 2 H2O + Neurosporene + oxidized plastoquinone in the chloroplast. zeta-carotene desaturase, encoded by Cre07.g314150.t1.2.
- Phytoene + oxidized plastoquinone => 15,9'-dicis-Phytofluene + reduced plastoquinone in the chloroplast. 15-cis-phytoene:plastoquinone oxidoreductase, encoded by Cre12.g509650.t1.2.
- 15,9'-dicis-Phytofluene + oxidized plastoquinone => reduced plastoquinone + 9,15,9'-tricis-zeta-Carotene in the chloroplast. 15,9'-dicis-phytofluene:plastoquinone oxidoreductase, encoded by Cre12.g509650.t1.2.
- 9,15,9'-tricis-zeta-Carotene <=> 9,9'-dicis-zeta-Carotene in the chloroplast. 9,15,9'-tricis-zeta-carotene cis-trans-isomerase, encoded by Cre19.g750247.t1.1.
- 9,9'-dicis-zeta-Carotene + 2 oxidized plastoquinone => 2 reduced plastoquinone + 7,9,7',9'-tetracis-Lycopene in the chloroplast. 9,9'-dicis-zeta-carotene:quinone oxidoreductase, encoded by Cre07.g314150.t1.2.

Genes: Cre09.g388060.t1.1, Cre17.g731700.t1.1, Cre02.g112850.t1.1, Cre04.g215050.t1.2, Cre14.g626700.t1.2, Cre04.g215000.t1.2, Cre08.g358538.t1.1, Cre06.g267600.t1.2, Cre06.g267600.t2.1, Cre07.g314150.t1.2, Cre12.g509650.t1.2, Cre19.g750247.t1.1, Cre16.g651923.t1.2, Cre09.g407200.t1.2, Cre16.g651900.t1.1, Cre02.g082550.t1.2, Cre01.g027550.t1.1, Cre16.g678437.t1.1, Cre02.g142266.t1.1, Cre08.g373100.t1.1, Cre02.g095092.t1.1